AGORA2 Bacteroides thetaiotaomicron CL09T03C10: Reactions with no subsystem
Organism: Bacteroides thetaiotaomicron CL09T03C10
10 reactions and 2 genes.

reaction | equation | compartment | EC | gene rule | PMID
ATPS4pp: ATP synthase (four protons for one ATP), periplasmatic | ADP [cytosol] + 4 H+ [periplasm] + phosphate [cytosol] → ATP [cytosol] + H2O [cytosol] + 3 H+ [cytosol] | several | - | - | -
CYTBDpp: cytochrome oxidase bd (ubiquinol-8: 2 protons), periplasmatic | 2 H+ [cytosol] + 0.5 O2 [cytosol] + Ubiquinol-8 [cytosol] → H2O [cytosol] + 2 H+ [periplasm] + Ubiquinone-8 [cytosol] | several | - | - | -
HYD4: hydrogen:ferredoxin oxidoreductase | Reduced ferredoxin → Oxidized ferredoxin + Hydrogen | cytosol | 1.12.7.2 | - | -
HYD1pp: hydrogenase (ubiquinone-8: 2 protons), periplasmatic | Hydrogen [cytosol] + 2 H+ [cytosol] + Ubiquinone-8 [cytosol] → 2 H+ [periplasm] + Ubiquinol-8 [cytosol] | several | - | - | -
NADH5: NADH dehydrogenase (ubiquinone-8 ) | H+ + NADH + Ubiquinone-8 → NAD+ + Ubiquinol-8 | cytosol | 1.6.5.3 | HMPREF1057_RS03865 or HMPREF1057_RS07040 | -
NADH6pp: NADH dehydrogenase (ubiquinone-8 & 3.5 protons), periplasmatic | 4.5 H+ [cytosol] + NADH [cytosol] + Ubiquinone-8 [cytosol] → 3.5 H+ [periplasm] + NAD+ [cytosol] + Ubiquinol-8 [cytosol] | several | - | - | -
NADH9: NADH dehydrogenase (demethylmenaquinone-8 & 0 protons) | 2-Demethylmenaquinone 8 + H+ + NADH → 2-Demethylmenaquinol 8 + NAD+ | cytosol | 1.6.5.3 | HMPREF1057_RS03865 or HMPREF1057_RS07040 | -
CYTBD2pp: cytochrome oxidase bd (menaquinol-8: 2 protons), periplasmatic | 2 H+ [cytosol] + Menaquinol 8 [cytosol] + 0.5 O2 [cytosol] → H2O [cytosol] + 2 H+ [periplasm] + Menaquinone 8 [cytosol] | several | - | - | -
NADH10: NADH dehydrogenase (menaquinone-8 & 0 protons) | H+ + Menaquinone 8 + NADH → Menaquinol 8 + NAD+ | cytosol | 1.6.5.3 | HMPREF1057_RS03865 or HMPREF1057_RS07040 | -
bio1 | 0.0079397 10-Formyltetrahydrofolate + 0.0079397 2-Demethylmenaquinone 8 + 0.0079397 5-Methyltetrahydrofolate + 0.0079397 acyl carrier protein + 0.0018061 Peptidoglycan polymer (n subunits) + 0.0079397 Adenosylcobalamin + 0.26756 L-alanine + 0.0079397 S-Adenosyl-L-methionine + 0.1934 L-arginine + 0.14833 L-asparagine + 0.14833 L-aspartate + 41.2914 ATP + 0.0079397 calcium(2+) + 0.0079397 Chloride + 0.0085871 cardiolipin (tetraoctadecanoyl, n-C18:0) + 0.0085871 cardiolipin (14-methyl-hexadecanoyl, anteiso-C17) + 0.0085871 cardiolipin (15-methyl-hexadecanoyl, iso-C17) + 0.0079397 CoA + 0.0079397 Co2+ + 0.025039 core oligosaccharide lipid A + 0.026124 CTP + 0.0079397 Cu2+ + 0.056954 L-cysteine + 0.0154 dATP + 0.011476 dCTP + 0.011476 dGTP + DNA replication + 0.02504 dTDP-L-rhamnose + 0.0154 dTTP + 0.0079397 FAD + 0.0079397 Fe2+ + 0.0079397 Fe3+ + 0.261 L-glutamine + 0.261 L-glutamate + 0.40933 Glycine + 0.0079397 Reduced glutathione + 0.042403 GTP + 41.257 H+ + 0.081948 L-histidine + 0.27043 L-isoleucine + 0.0079397 potassium + 0.02504 KDO(2)-lipid IV(A) with laurate + 0.34746 L-leucine + 0.3237 L-lysine + 0.1135 L-methionine + 0.0079397 magnesium + 0.0079397 Mn2+ + 0.0079397 Menaquinone 8 + 0.0079397 NAD+ + 0.0079397 NADP+ + 0.0085871 phosphatidylethanolamine (dioctadecanoyl, n-C18:0) + 0.0085871 Phosphatidylethanolamine (14-methyl-hexadecanoyl, anteiso-C17) + 0.0085871 Phosphatidylethanolamine (15-methyl-hexadecanoyl, iso-C17) + 0.0085871 Phosphatidylglycerol (dioctadecanoyl, n-C18:0) + 0.0085871 Phosphatidylglycerol (14-methyl-hexadecanoyl, anteiso-C17) + 0.0085871 Phosphatidylglycerol (15-methyl-hexadecanoyl, iso-C17) + 0.17619 L-phenylalanine + 0.0079397 Protoheme + 0.16103 L-proline + Protein biosynthesis + 0.0079397 Putrescine + 0.0079397 Pyridoxal 5-phosphate + 0.0079397 Ubiquinone-8 + 0.0079397 Riboflavin + RNA transcription + 0.21675 L-serine + 0.0079397 Siroheme + 0.0079397 sulfate + 0.0079397 Spermidine + 0.0079397 5,6,7,8-Tetrahydrofolate + 0.0079397 Thiamine diphosphate + 0.18684 L-threonine + 0.054496 L-tryptophan + 0.11104 L-tyrosine + 0.0018061 Undecaprenyl diphosphate + 0.028225 UTP + 0.30772 L-valine + 0.0079397 Zinc → 0.0072242 Peptidoglycan polymer (n-1 subunits) + 41.257 ADP + 0.0079397 apoprotein + Produced biomass + 0.0079397 Cobinamide + 0.0079397 5,6-Dimethylbenzimidazole + 45.354 H2O + 41.2491 phosphate + 0.1849 Diphosphate | cytosol | - | - | -